Lysine biosynthesis in Idiomarina loihiensis L2TR
Subsystem of KBase model GCF_000008465.1, a genome-scale metabolic model of Idiomarina loihiensis L2TR. It holds 9 reactions and 6 genes.
The model file names no subsystems; reactions are grouped by the subsystem or pathway that their identifiers have in BiGG, VMH, KEGG or MetaCyc, so a group may be only a fragment of its pathway.

1. rxn03012 (rxn03012_c0), EC 3.5.99.-
   L-2-Amino-6-oxopimelate → H2O + H+ + tetrahydrodipicolinate  (cytosol)

2. Succinyl-CoA:2,3,4,5-tetrahydropyridine-2,6-dicarboxylate N-succinyltransferase (rxn03031_c0), EC 2.3.1.117
   H2O + Succinyl-CoA + tetrahydrodipicolinate ⇌ CoA + N-Succinyl-L-2-amino-6-oxopimelate  (cytosol)
   Genes: dapD

3. N-Succinyl-L-2,6-diaminoheptanedioate:2-oxoglutarate amino-transferase (rxn03087_c0), EC 2.6.1.17
   2-Oxoglutarate + N-Succinyl-L-2,6-diaminopimelate ⇌ L-Glutamate + N-Succinyl-L-2-amino-6-oxopimelate  (cytosol)
   Genes: IL_RS11915

4. N-Succinyl-LL-2,6-diaminoheptanedioate amidohydrolase (rxn01973_c0), EC 3.5.1.18
   H2O + N-Succinyl-L-2,6-diaminopimelate ⇌ Succinate + LL-2,6-Diaminopimelate  (cytosol)
   Genes: dapE

5. LL-2,6-Diaminoheptanedioate 2-epimerase (rxn01974_c0), EC 5.1.1.7
   LL-2,6-Diaminopimelate ⇌ meso-2,6-Diaminopimelate  (cytosol)
   Genes: dapF

6. UDP-N-acetylmuramoyl-L-alanyl-D-glutamate:(L)-meso-2,6-diaminoheptanedioate gamma-ligase (ADP-forming) (rxn02011_c0), EC 6.3.2.13
   ATP + meso-2,6-Diaminopimelate + UDP-N-acetylmuramoyl-L-alanyl-D-glutamate → ADP + Phosphate + H+ + UDP-N-acetylmuramoyl-L-alanyl-D-gamma-glutamyl-meso-2-6-diaminopimelate  (cytosol)
   Genes: murE

7. UDP-N-acetylmuramoyl-L-alanyl-D-glutamyl-meso-2,6-diaminoheptanedioate:D-alanyl-D-alanine ligase(ADP-forming) (rxn03164_c0), EC 6.3.2.10, 6.3.2.15
   ATP + Ala-Ala + UDP-N-acetylmuramoyl-L-alanyl-D-gamma-glutamyl-meso-2-6-diaminopimelate → ADP + Phosphate + H+ + UDP-N-acetylmuramoyl-L-alanyl-D-glutamyl-6-carboxy-L-lysyl-D-alanyl- D-alanine  (cytosol)

8. meso-2,6-diaminoheptanedioate carboxy-lyase (L-lysine-forming) (rxn00313_c0), EC 4.1.1.20
   H+ + meso-2,6-Diaminopimelate → CO2 + L-Lysine  (cytosol)
   Genes: lysA

9. 2,3,4,5-Tetrahydrodipicolinate:NADP+ oxidoreductase (rxn02929_c0), EC 1.3.1.26
   NADPH + H+ + Dihydrodipicolinate → NADP + tetrahydrodipicolinate  (cytosol)